One subsystem of SRR9206302.asm1 (Gibbons-Lab/2021_microbiome_course_data), a genome-scale metabolic model of an organism or community that the file does not name: 3 reactions and 4 genes.
The model file names no subsystems; reactions are grouped by the subsystem or pathway that their identifiers have in BiGG, VMH, KEGG or MetaCyc, so a group may be only a fragment of its pathway.

- 4 Hydroxy 2 oxoglutarate ⇌ Glyoxylate + Pyruvate in the cytosol. 2-dehydro-3-deoxy-phosphogluconate aldolase (EC 4.1.3.16, 4.1.3.42), encoded by k141_44_101 and k141_44_39. Rhea 18169, 18170; KEGG R00470; MetaNetX MNXR97219.
- Glyoxylate + H2O + NAD+ → 2 H+ + NADH + Oxalate in the cytosol. Glyoxylate oxidase, encoded by k141_20_60. MetaNetX MNXR100304.
- (R)-3-Hydroxybutyryl-CoA ⇌ Crotonoyl-CoA + H2O in the cytosol. (3R)-3-Hydroxybutanoyl-CoA hydro-lyase (EC 4.2.1.55), encoded by k141_35_33. MetaNetX MNXR94890.

Genes: k141_44_101, k141_44_39, k141_20_60, k141_35_33

Subsystem: Glyoxylate and dicarboxylate metabolism